108.0 (lanl/friendlyNets): Transport
Organism: Spirosoma linguale
70 reactions and 104 genes.
The model file names no subsystems; reactions are grouped by the subsystem or pathway that their identifiers have in BiGG, VMH, KEGG or MetaCyc, so a group may be only a fragment of its pathway.

1. ADNt2r (rxn05318_c0)
   H+ [extracellular space] + Adenosine [extracellular space] <=> Adenosine [cytosol] + H+ [cytosol]
   Genes: ADB39009.1

2. Transport of dicarboxylates, extracellular (rxn05561_c0), EC 2.A.56.-.-
   Fumarate [extracellular space] + H+ [extracellular space] <=> Fumarate [cytosol] + H+ [cytosol]
   Genes: ADB37900.1

3. nitrite transport in via proton symport, reversible (rxn05625_c0)
   Nitrite [extracellular space] + H+ [extracellular space] <=> Nitrite [cytosol] + H+ [cytosol]
   Genes: ADB41369.1

4. Nitrate reductase (Menaquinol-8) (periplasm) (rxn09003_c0)
   Nitrate [cytosol] + 2 H+ [cytosol] + Menaquinol 8 [cytosol] <=> H2O [cytosol] + 2 H+ [extracellular space] + Nitrite [cytosol] + Menaquinone 8 [cytosol]
   Genes: ADB41368.1 or ADB36202.1 or ADB36201.1 or ADB41373.1

5. Nitrate reductase cytochrome-c type (2 protons translocated) (rxn14427_c0)
   Cytochrome-C-red [cytosol] + 3 H+ [extracellular space] + Nitrate [cytosol] <=> Cytochrome-C-ox [cytosol] + H2O [cytosol] + Nitrite [cytosol]
   Genes: ADB41374.1 or ADB41368.1 or ADB36202.1 or ADB36201.1 or ADB41373.1

6. Transport of succinate, extracellular (rxn05654_c0), EC 2.A.56.-.-
   Succinate [extracellular space] + H+ [extracellular space] <=> Succinate [cytosol] + H+ [cytosol]
   Genes: ADB37900.1

7. Lead (Pb+2) ABC transporter (rxn10344_c0)
   Pb [cytosol] + H2O [cytosol] + ATP [cytosol] => Pb [extracellular space] + ADP [cytosol] + Phosphate [cytosol] + H+ [cytosol]
   Genes: ADB42702.1 or ADB42738.1 or ADB42601.1 or ADB38938.1 or ADB42837.1 or ADB42725.1

8. deoxyuridine transport in via proton symport (periplasm) (rxn08376_c0)
   Deoxyuridine [extracellular space] + H+ [extracellular space] <=> Deoxyuridine [cytosol] + H+ [cytosol]
   Genes: ADB39009.1

9. phosphate ABC transporter permease protein (rxn11268_c0)
   PPi [cytosol] + H+ [cytosol] => PPi [extracellular space] + H+ [extracellular space]
   Genes: ADB40963.1

10. Cadmium-translocating P-type ATPase (rxn05516_c0), EC 3.6.3.3, 3.6.3.46, 3.A.3.-.-
   Cd2+ [cytosol] + H2O [cytosol] + ATP [cytosol] => Cd2+ [extracellular space] + ADP [cytosol] + Phosphate [cytosol] + H+ [cytosol]
   Genes: ADB42702.1 or ADB42738.1 or ADB42601.1 or ADB38938.1 or ADB42837.1 or ADB42725.1

11. cadminum transport out via antiport (rxn05517_c0)
   H+ [extracellular space] + K+ [extracellular space] + Cd2+ [cytosol] <=> H+ [cytosol] + K+ [cytosol] + Cd2+ [extracellular space]
   Genes: ADB40517.1 or ADB42734.1

12. INSt2r (rxn05316_c0)
   Inosine [extracellular space] + H+ [extracellular space] <=> H+ [cytosol] + Inosine [cytosol]
   Genes: ADB39009.1

13. H2Ot5 (rxn05319_c0)
   H2O [cytosol] => H2O [extracellular space]
   Genes: ADB40756.1

14. Na+/glutamate symport (rxn05298_c0)
   L-Glutamate [extracellular space] + Na+ [extracellular space] <=> Na+ [cytosol] + L-Glutamate [cytosol]
   Genes: ADB37782.1

15. Glucose dehydrogenase (ubiquinone-8 as acceptor) (periplasm) (rxn08608_c0)
   Ubiquinone-8 [extracellular space] + H2O [cytosol] + D-Glucose [cytosol] => Ubiquinol-8 [extracellular space] + H+ [cytosol] + GLCN [cytosol]
   Genes: ADB37183.1 or ADB39943.1 or ADB38470.1

16. D-gluconate transport via proton symport, reversible (rxn05571_c0)
   GLCN [extracellular space] + H+ [extracellular space] <=> H+ [cytosol] + GLCN [cytosol]
   Genes: ADB39394.1 or ADB38489.1

17. Transport of cytidine, extracellular (rxn05198_c0)
   Cytidine [extracellular space] + H+ [extracellular space] <=> H+ [cytosol] + Cytidine [cytosol]
   Genes: ADB39009.1

18. Transport of thymidine, extracellular (rxn05200_c0)
   Thymidine [extracellular space] + H+ [extracellular space] <=> Thymidine [cytosol] + H+ [cytosol]
   Genes: ADB39009.1

19. chromate transport out via proton antiport (rxn05526_c0), EC 2.A.51.-.-
   chromate [cytosol] + H+ [extracellular space] <=> chromate [extracellular space] + H+ [cytosol]
   Genes: ADB39770.1

20. Ammonia transport via diffusion (rxn05466_c0)
   NH3 [extracellular space] <=> NH3 [cytosol]
   Genes: ADB37397.1

21. transport of malonate [extraorganism-cytosol](secondary symport) (rxn12432_c0)
   Malonate [extracellular space] + Na+ [extracellular space] <=> Malonate [cytosol] + Na+ [cytosol]
   Genes: ADB37600.1 and ADB37601.1

22. potassium irreversible transport via proton symporter (rxn05595_c0), EC 2.A.37.-.-
   K+ [extracellular space] + H+ [extracellular space] <=> K+ [cytosol] + H+ [cytosol]
   Genes: ADB36134.1 or ADB38986.1

23. NMN permease (periplasm) (rxn08995_c0)
   Nicotinamide ribonucleotide [extracellular space] <=> Nicotinamide ribonucleotide [cytosol]
   Genes: ADB41780.1

24. phosphate-transporting ATPase (rxn05145_c0), EC 3.6.3.27, 3.A.1.7.-, 7.3.2.1
   Phosphate [extracellular space] + H2O [cytosol] + ATP [cytosol] => ADP [cytosol] + 2 Phosphate [cytosol] + H+ [cytosol]
   Genes: ADB41333.1 or ADB37807.1 or ADB40795.1 or ADB41561.1 or ADB40526.1 or ADB38224.1 or ADB37883.1 or ADB40925.1 or ADB42703.1

25. cytochrome oxidase bo3 (ubiquinol-8: 2.5 protons) (rxn10113_c0)
   0.5 O2 [cytosol] + 2.5 H+ [cytosol] + Ubiquinol-8 [cytosol] => H2O [cytosol] + 2.5 H+ [extracellular space] + Ubiquinone-8 [cytosol]
   Genes: ADB40988.1

26. Transport of citrate, extracellular (rxn05211_c0), EC 2.A.1.6.-
   Citrate [extracellular space] + H+ [extracellular space] <=> Citrate [cytosol] + H+ [cytosol]
   Genes: ADB40133.1

27. Transport of deoxyadenosine, extracellular (rxn05317_c0)
   Deoxyadenosine [extracellular space] + H+ [extracellular space] <=> Deoxyadenosine [cytosol] + H+ [cytosol]
   Genes: ADB39009.1

28. Uridine permease (rxn05199_c0)
   Uridine [extracellular space] + H+ [extracellular space] <=> H+ [cytosol] + Uridine [cytosol]
   Genes: ADB39009.1

29. Transport of deoxycytidine, extracellular (rxn05205_c0)
   Deoxycytidine [extracellular space] + H+ [extracellular space] <=> H+ [cytosol] + Deoxycytidine [cytosol]
   Genes: ADB39009.1

30. deoxyguanosine transport in via proton symport (periplasm) (rxn08323_c0)
   Deoxyguanosine [extracellular space] + H+ [extracellular space] <=> H+ [cytosol] + Deoxyguanosine [cytosol]
   Genes: ADB39009.1

31. D-glucuronate transport via proton symport, reversible (rxn05574_c0), EC 2.A.1.14.-
   Glucuronate [extracellular space] + H+ [extracellular space] <=> H+ [cytosol] + Glucuronate [cytosol]
   Genes: ADB40364.1 or ADB37109.1 or ADB41714.1 or ADB42153.1 or ADB39946.1 or ADB37294.1

32. NADH dehydrogenase (ubiquinone-8 & 3.5 protons) (rxn10122_c0), EC 1.6.5.3
   NADH [cytosol] + 4.5 H+ [cytosol] + Ubiquinone-8 [cytosol] <=> NAD [cytosol] + 3.5 H+ [extracellular space] + Ubiquinol-8 [cytosol]
   Genes: (ADB41075.1 or ADB42004.1) and (ADB41907.1 or ADB40886.1) and (ADB41073.1 or ADB39635.1) and (ADB41080.1 or ADB38463.1) and (ADB41076.1 or ADB41320.1) and ADB41078.1 and (ADB41074.1 or ADB39636.1) and (ADB40890.1 or ADB41082.1) and (ADB41905.1 or ADB40889.1) and (ADB41908.1 or ADB42461.1) and (ADB40891.1 or ADB41081.1) and ADB41077.1 and (ADB41906.1 or ADB40887.1) and ADB41079.1

33. deoxyinosine transport in via proton symport (periplasm) (rxn08343_c0)
   Deoxyinosine [extracellular space] + H+ [extracellular space] <=> Deoxyinosine [cytosol] + H+ [cytosol]
   Genes: ADB39009.1

34. D-galacturonate transport via proton symport, reversible (rxn05673_c0), EC 2.A.1.14.-
   D-Galacturonate [extracellular space] + H+ [extracellular space] <=> H+ [cytosol] + D-Galacturonate [cytosol]
   Genes: ADB40364.1 or ADB37109.1 or ADB41714.1 or ADB42153.1 or ADB39946.1 or ADB37294.1

35. Heme transport via ABC system (rxn05148_c0)
   Heme [extracellular space] + H2O [cytosol] + ATP [cytosol] => ADP [cytosol] + Phosphate [cytosol] + Heme [cytosol] + H+ [cytosol]
   Genes: ADB37497.1 or ADB39830.1 or ADB37498.1

36. D-galactose transport in via proton symport (rxn05566_c0)
   Galactose [extracellular space] + H+ [extracellular space] <=> H+ [cytosol] + Galactose [cytosol]
   Genes: ADB37544.1 or ADB37309.1

37. D-galactonate transport via proton symport (periplasm) (rxn08578_c0)
   D-Galactonate [extracellular space] + H+ [extracellular space] <=> D-Galactonate [cytosol] + H+ [cytosol]
   Genes: ADB39482.1 or ADB39978.1

38. K(+)-importing ATPase (rxn08762_c0), EC 3.6.3.10, 3.6.3.12, 7.2.2.d
   H2O [cytosol] + ATP [cytosol] + K+ [extracellular space] => ADP [cytosol] + Phosphate [cytosol] + H+ [cytosol] + K+ [cytosol]
   Genes: ADB36135.1 or ADB36138.1 or ADB36137.1

39. iron (II) transport via diffusion (extracellular to periplasm) (rxn08475_c0)
   Fe2+ [cytosol] <=> Fe2+ [extracellular space]
   Genes: ADB37501.1

40. L-lactate reversible transport via proton symport (rxn05602_c0)
   L-Lactate [extracellular space] + H+ [extracellular space] <=> H+ [cytosol] + L-Lactate [cytosol]
   Genes: ADB40671.1

41. Inorganic phosphate transporter (rxn05312_c0), EC 2.A.20.-.-
   Phosphate [cytosol] + H+ [cytosol] => Phosphate [extracellular space] + H+ [extracellular space]
   Genes: ADB40963.1

42. ZN2t4 (rxn05315_c0)
   Zn2+ [cytosol] + H+ [extracellular space] + K+ [extracellular space] <=> Zn2+ [extracellular space] + H+ [cytosol] + K+ [cytosol]
   Genes: ADB40517.1 or ADB42734.1

43. Proton sodium antiport (rxn05209_c0)
   H+ [cytosol] + Na+ [extracellular space] <=> H+ [extracellular space] + Na+ [cytosol]
   Genes: ADB36276.1 or ADB42199.1 or ADB36276.1 or ADB42199.1 or ADB41769.1 or ADB37893.1 or ADB37233.1

44. manganese transport in via proton symport (rxn05618_c0), EC 2.A.55.-.-
   Mn2+ [extracellular space] + H+ [extracellular space] => Mn2+ [cytosol] + H+ [cytosol]
   Genes: ADB38970.1 or ADB36796.1 or ADB42745.1

45. cobalt (Co+2) transport via diffusion (extracellular to periplasm) (rxn08241_c0)
   Co2+ [cytosol] <=> Co2+ [extracellular space]
   Genes: ADB38288.1 or ADB36846.1

46. chloride (Cl-1) transport via diffusion (extracellular to periplasm) (rxn08234_c0)
   Cl- [cytosol] <=> Cl- [extracellular space]
   Genes: ADB41768.1 or ADB41768.1

47. Mercury (Hg+2) ABC transporter (periplasm) (rxn08715_c0)
   Hg2+ [cytosol] + H2O [cytosol] + ATP [cytosol] => Hg2+ [extracellular space] + ADP [cytosol] + Phosphate [cytosol] + H+ [cytosol]
   Genes: ADB42702.1 or ADB42738.1 or ADB42601.1 or ADB38938.1 or ADB42837.1 or ADB42725.1

48. ethanolamine transport in/out via proton symport (rxn05551_c0), EC 2.A.3.5.-
   Aminoethanol [extracellular space] + H+ [extracellular space] <=> H+ [cytosol] + Aminoethanol [cytosol]
   Genes: ADB37429.1

49. D-malate transport in via proton symport (rxn05603_c0)
   D-Malate [extracellular space] + H+ [extracellular space] <=> D-Malate [cytosol] + H+ [cytosol]
   Genes: ADB37900.1

50. nitrate transport in via proton symport (rxn05627_c0)
   Nitrate [extracellular space] + H+ [extracellular space] <=> H+ [cytosol] + Nitrate [cytosol]
   Genes: ADB41369.1

51. Nitrate reductase (Ubiquinol-8) (periplasm) (rxn09001_c0), EC 1.7.99.4
   2 H+ [cytosol] + Nitrate [cytosol] + Ubiquinol-8 [cytosol] => H2O [cytosol] + 2 H+ [extracellular space] + Nitrite [cytosol] + Ubiquinone-8 [cytosol]
   Genes: ADB41368.1 or ADB36202.1 or ADB36201.1

52. cytochrome oxidase bd (menaquinol-8: 2 protons) (periplasm) (rxn08287_c0)
   0.5 O2 [cytosol] + 2 H+ [cytosol] + Menaquinol 8 [cytosol] => H2O [cytosol] + 2 H+ [extracellular space] + Menaquinone 8 [cytosol]
   Genes: ADB40988.1

53. cytochrome-c oxidase (H+/e- = 2) (rxn10043_c0), EC 1.9.3.1
   0.5 O2 [cytosol] + 6 H+ [cytosol] + 2 Cytochrome c2+ [cytosol] => H2O [cytosol] + 4 H+ [extracellular space] + 2 Cytochrome c3+ [cytosol]
   Genes: ADB40701.1

54. Potassium uptake (rxn05206_c0), EC 1.A.1.-.-
   K+ [extracellular space] <=> K+ [cytosol]
   Genes: ADB42019.1

55. L-rhamnose transport via proton symport (rxn05646_c0)
   L-Rhamnose [extracellular space] + H+ [extracellular space] <=> H+ [cytosol] + L-Rhamnose [cytosol]
   Genes: ADB37846.1

56. ATP phosphohydrolase (ferric-ion-transporting) (rxn05195_c0), EC 3.6.3.30, 7.2.2.e
   fe3 [extracellular space] + H2O [cytosol] + ATP [cytosol] => fe3 [cytosol] + ADP [cytosol] + Phosphate [cytosol] + H+ [cytosol]

57. O2 transport via diffusion (rxn05468_c0)
   O2 [extracellular space] <=> O2 [cytosol]

58. CO2 transporter via diffusion (rxn05467_c0)
   CO2 [extracellular space] <=> CO2 [cytosol]

59. calcium transport in/out via proton antiporter (rxn05514_c0), EC 2.A.19.-.-
   Ca2+ [extracellular space] + H+ [cytosol] => Ca2+ [cytosol] + H+ [extracellular space]

60. Thiamine transporter (rxn09657_c0)
   H+ [extracellular space] + Thiamin [extracellular space] => H+ [cytosol] + Thiamin [cytosol]

61. Biotin ABC transporter (rxn05223_c0)
   H2O [cytosol] + ATP [cytosol] + BIOT [extracellular space] => ADP [cytosol] + Phosphate [cytosol] + H+ [cytosol] + BIOT [cytosol]

62. 1,2 diacylglycerol transport via flipping (periplasm to cytoplasm, n-C18:0) (rxn07917_c0)
   1,2-Diacyl-sn-glycerol dioctadecanoyl [extracellular space] => 1,2-Diacyl-sn-glycerol dioctadecanoyl [cytosol]

63. Reduced glutathione via ABC system (periplasm) (rxn08676_c0), EC 7.4.2.i
   H2O [cytosol] + ATP [cytosol] + GSH [extracellular space] => ADP [cytosol] + Phosphate [cytosol] + GSH [cytosol] + H+ [cytosol]

64. TRANS-RXNBWI-115525 (rxn29260_c0)
   H+ [cytosol] + fe3 [extracellular space] => H+ [extracellular space] + fe3 [cytosol]

65. zinc (Zn+2) transport via diffusion (extracellular to periplasm) (rxn09390_c0)
   Zn2+ [cytosol] => Zn2+ [extracellular space]

66. Copper transport via ABC system (rxn10481_c0)
   Cu2+ [extracellular space] + H2O [cytosol] + ATP [cytosol] => Cu2+ [cytosol] + ADP [cytosol] + Phosphate [cytosol] + H+ [cytosol]
   Genes: ADB42738.1 or ADB39563.1 or ADB38938.1 or ADB42599.1 or ADB42725.1 or ADB42702.1 or ADB42837.1 or ADB39576.1 or ADB42835.1 or ADB42601.1

67. Copper-transporting ATPase (rxn05528_c0), EC 3.6.3.-, 3.6.3.4, 3.A.3.-.-
   H2O [cytosol] + ATP [cytosol] + Cu2+ [cytosol] => ADP [cytosol] + Phosphate [cytosol] + Cu2+ [extracellular space] + H+ [cytosol]
   Genes: ADB42738.1 or ADB39563.1 or ADB38938.1 or ADB42599.1 or ADB42725.1 or ADB42702.1 or ADB42837.1 or ADB39576.1 or ADB42835.1 or ADB42601.1

68. magnesium transport in/out via permease (no H+) (rxn05616_c0), EC 1.A.35.-.-
   Mg [cytosol] <=> Mg [extracellular space]
   Genes: ADB38288.1 or ADB36846.1

69. Mg2+-importing ATPase (rxn08924_c0), EC 3.6.3.2, 7.2.2.m
   H2O [cytosol] + ATP [cytosol] + Mg [extracellular space] => ADP [cytosol] + Phosphate [cytosol] + H+ [cytosol] + Mg [cytosol]

70. magnesium (Mg+2) transport in/out via proton antiport (periplasm) (rxn08921_c0)
   2 H+ [cytosol] + Mg [extracellular space] => 2 H+ [extracellular space] + Mg [cytosol]

Genes: ADB39009.1, ADB37900.1, ADB41369.1, ADB42702.1, ADB42738.1, ADB42601.1, ADB38938.1, ADB42837.1, ADB42725.1, ADB40963.1, ADB40756.1, ADB37782.1, ADB37183.1, ADB39943.1, ADB38470.1, ADB39563.1, ADB42599.1, ADB39576.1, ADB42835.1, ADB39770.1, ADB39394.1, ADB38489.1, ADB37397.1, ADB37600.1, ADB37601.1, ADB36134.1, ADB38986.1, ADB41780.1, ADB41333.1, ADB37807.1, ADB40795.1, ADB41561.1, ADB40526.1, ADB38224.1, ADB37883.1, ADB40925.1, ADB42703.1, ADB40988.1, ADB40133.1, ADB40364.1, ADB37109.1, ADB41714.1, ADB42153.1, ADB39946.1, ADB37294.1, ADB41075.1, ADB42004.1, ADB41907.1, ADB40886.1, ADB41073.1, ADB39635.1, ADB41080.1, ADB38463.1, ADB41076.1, ADB41320.1, ADB41078.1, ADB41074.1, ADB39636.1, ADB40890.1, ADB41082.1, ADB41905.1, ADB40889.1, ADB41908.1, ADB42461.1, ADB40891.1, ADB41081.1, ADB41077.1, ADB41906.1, ADB40887.1, ADB41079.1, ADB37497.1, ADB39830.1, ADB37498.1, ADB37544.1, ADB37309.1, ADB39482.1, ADB39978.1, ADB36135.1, ADB36138.1, ADB36137.1, ADB37501.1, ADB40671.1, ADB40517.1, ADB42734.1, ADB36276.1, ADB42199.1, ADB41769.1, ADB37893.1, ADB37233.1, ADB41368.1, ADB36202.1, ADB36201.1, ADB41373.1, ADB38970.1, ADB36796.1, ADB42745.1, ADB38288.1, ADB36846.1, ADB41768.1, ADB37429.1, ADB40701.1, ADB42019.1, ADB37846.1, ADB41374.1